One subsystem of Path2Models BMID000000142239, a genome-scale metabolic model of Prevotella dentalis (strain ATCC 49559 / DSM 3688 / JCM 13448 / NCTC 12043 / ES 2772): 1 reaction and 1 gene.
The model assigns no subsystems; reactions are grouped by the KEGG pathway of their KEGG reaction, so a group may be only a fragment of its pathway. Arrows are two-way because the pipeline did not curate directions.

1. dTDPglucose 4,6-hydro-lyase, EC 4.2.1.46
   H2O + dTDP-4-dehydro-6-deoxy-alpha-D-glucose ⇌ dTDP-alpha-D-glucose  (intracellular)
   Genes: Prede_1662
   KEGG R06513

Subsystem: Biosynthesis of vancomycin group antibiotics